Pentose phosphate pathway in Escherichia coli EC1734
Subsystem of AGORA2 Escherichia coli EC1734, a genome-scale metabolic model of Escherichia coli EC1734, version 2.01. It holds 27 reactions and 36 genes.

1. 5-dehydro-D-gluconate reductase, EC 1.1.1.69
   5-Dehydro-D-gluconate + H+ + NADPH ⇌ D-gluconate + NADP+  (cytosol)

2. gluconokinase, EC 2.7.1.12
   ATP + D-gluconate → 6-Phospho-D-gluconate + ADP + H+  (cytosol)
   Genes: (WP_000108330.1 or ECEC1734_RS05020) or (ECEC1734_RS05020 or WP_000108330.1)

3. 6-phosphogluconate dehydratase, EC 4.2.1.12
   6-Phospho-D-gluconate → 2-Dehydro-3-deoxy-D-gluconate 6-phosphate + H2O  (cytosol)
   Genes: 1005536.3.2508_2.peg

4. 2-dehydro-3-deoxy-phosphogluconate aldolase, EC 4.1.2.14
   2-Dehydro-3-deoxy-D-gluconate 6-phosphate → Glyceraldehyde 3-phosphate + Pyruvate  (cytosol)

5. 2-Deoxy-D-ribose-5-phosphate acetaldehyde-lyase, EC 4.1.2.4
   2-deoxy-D-ribose 5-phosphate(2-) ⇌ Acetaldehyde + Glyceraldehyde 3-phosphate  (cytosol)
   Genes: ECEC1734_RS24790

6. Transaldolase, EC 2.2.1.2
   Glyceraldehyde 3-phosphate + Sedoheptulose 7-phosphate ⇌ D-Erythrose 4-phosphate + D-Fructose 6-phosphate  (cytosol)
   Genes: 1005536.3.131_41.peg or 1005536.3.3419_41.peg

7. Sedoheptulose 1,7-bisphosphate D-glyceraldehyde-3-phosphate-lyase, EC 4.1.2.13
   Sedoheptulose 1,7-bisphosphate ⇌ Dihydroxyacetone phosphate + D-Erythrose 4-phosphate  (cytosol)
   Genes: (ECEC1734_RS30020 or ECEC1734_RS07450) or ECEC1734_RS12930 or WP_000440775.1

8. Transketolase, EC 2.2.1.1
   D-Erythrose 4-phosphate + D-xylulose 5-phosphate(2-) ⇌ D-Fructose 6-phosphate + Glyceraldehyde 3-phosphate  (cytosol)
   Genes: 1005536.3.3420_42.peg or 1005536.3.3933_42.peg

9. D-xylulose-5-phosphate:thiamin diphosphate glycolaldehydetransferase
   H+ + Thiamine diphosphate + D-xylulose 5-phosphate(2-) ⇌ alpha,beta-Dihydroxyethyl-ThDP + Glyceraldehyde 3-phosphate  (cytosol)
   Genes: WP_000006821.1

10. Transketolase, EC 2.2.1.1
   alpha-D-Ribose 5-phosphate + D-xylulose 5-phosphate(2-) ⇌ Glyceraldehyde 3-phosphate + Sedoheptulose 7-phosphate  (cytosol)
   Genes: 1005536.3.3420_42.peg or 1005536.3.3933_42.peg

11. ATPSedoheptulose 7-phosphate 1-phosphotransferase, EC 2.7.1.11
   ATP + Sedoheptulose 7-phosphate → ADP + H+ + Sedoheptulose 1,7-bisphosphate  (cytosol)
   Genes: ECEC1734_RS01875

12. Phosphogluconate Dehydrogenase, EC 1.1.1.351, 1.1.1.44
   6-Phospho-D-gluconate + NADP+ → CO2 + NADPH + D-ribulose 5-phosphate(2-)  (cytosol)
   Genes: 1005536.3.2860_18.peg

13. Ribulose 5-Phosphate 3-Epimerase, EC 5.1.3.1
   D-ribulose 5-phosphate(2-) ⇌ D-xylulose 5-phosphate(2-)  (cytosol)
   Genes: ECEC1734_RS05305 or WP_000816280.1

14. Ribose-5-Phosphate Isomerase, EC 5.3.1.6
   alpha-D-Ribose 5-phosphate ⇌ D-ribulose 5-phosphate(2-)  (cytosol)

15. Deoxyribokinase, EC 2.7.1.15
   ATP + 2-deoxy-D-ribose → 2-deoxy-D-ribose 5-phosphate(2-) + ADP + H+  (cytosol)
   Genes: WP_001300603.1 or WP_000621641.1 or ECEC1734_RS02695

16. 2-Deoxy-D-Ribose 1-Phosphate 1, 5-Phosphomutase Ec:5.4.2.7
   2-Deoxy-D-ribose 1-phosphate ⇌ 2-deoxy-D-ribose 5-phosphate(2-)  (cytosol)
   Genes: (WP_000816471.1 or ECEC1734_RS24780) or ECEC1734_RS00585

17. glucose 6-phosphate dehydrogenase
   D-Glucose 6-phosphate + NADP+ → 6-phospho-D-glucono-1,5-lactone + H+ + NADPH  (cytosol)
   Genes: WP_000301737.1 or ECEC1734_RS13850

18. 6-Phosphogluconolactonase, EC 3.1.1.31
   6-phospho-D-glucono-1,5-lactone + H2O → 6-Phospho-D-gluconate + H+  (cytosol)
   Genes: 1005536.3.808_32.peg

19. Glucose dehydrogenase (ubiquinone-8 as acceptor), periplasmatic
   D-glucose [periplasm] + H2O [periplasm] + Ubiquinone-8 [cytosol] → D-gluconate [periplasm] + H+ [periplasm] + Ubiquinol-8 [cytosol]

20. ATP:Sedoheptulose 1-Phosphotransferase, EC 2.7.1.3
   Sedoheptulose + ATP ⇌ Sedoheptulose 1-phosphate + ADP + H+  (cytosol)
   Genes: ECEC1734_RS01560

21. L-idonate 5-dehydrogenase, EC 1.1.1.264
   5-Dehydro-D-gluconate + H+ + NADH ⇌ L-Idonate + NAD+  (cytosol)

22. Phosphopentomutase, EC 5.4.2.-, 5.4.2.2, 5.4.2.7
   alpha-D-Ribose 1-phosphate ⇌ alpha-D-Ribose 5-phosphate  (cytosol)
   Genes: (ECEC1734_RS24780 or WP_000816471.1) or (ECEC1734_RS17180 or WP_000775783.1) or ECEC1734_RS00585

23. Phosphoribosylpyrophosphate Synthetase, EC 2.7.6.1
   ATP + alpha-D-Ribose 5-phosphate ⇌ AMP + H+ + 5-Phospho-alpha-D-ribose 1-diphosphate  (cytosol)
   Genes: ECEC1734_RS20990 or WP_001298109.1

24. Ribokinase, EC 2.7.1.15
   ATP + D-ribose → ADP + H+ + alpha-D-Ribose 5-phosphate  (cytosol)
   Genes: ECEC1734_RS02695 or WP_000621641.1 or WP_001300603.1

25. D-Ribulokinase, EC 2.7.1.47
   ATP + D-ribulose → ADP + H+ + D-ribulose 5-phosphate(2-)  (cytosol)
   Genes: (ECEC1734_RS24375 or WP_000951872.1) or (ECEC1734_RS12895 or WP_001195634.1)

26. L-ribulokinase (L-ribulose), EC 2.7.1.16
   ATP + L-Ribulose → ADP + H+ + L-Ribulose 5-phosphate  (cytosol)
   Genes: ECEC1734_RS24375 or WP_000951872.1

27. Xylulokinase, EC 2.7.1.17
   ATP + D-xylulose → ADP + H+ + D-xylulose 5-phosphate(2-)  (cytosol)
   Genes: ECEC1734_RS04205

Genes: WP_001300603.1, WP_000621641.1, ECEC1734_RS02695, ECEC1734_RS24790, 1005536.3.2508_2.peg, ECEC1734_RS30020, ECEC1734_RS07450, ECEC1734_RS12930, WP_000440775.1, WP_000301737.1, ECEC1734_RS13850, 1005536.3.2860_18.peg, WP_000108330.1, ECEC1734_RS05020, ECEC1734_RS01560, ECEC1734_RS01875, 1005536.3.808_32.peg, ECEC1734_RS24780, WP_000816471.1, ECEC1734_RS17180, WP_000775783.1, ECEC1734_RS00585, ECEC1734_RS20990, WP_001298109.1, ECEC1734_RS24375, WP_000951872.1, ECEC1734_RS12895, WP_001195634.1, ECEC1734_RS05305, WP_000816280.1, 1005536.3.131_41.peg, 1005536.3.3419_41.peg, WP_000006821.1, 1005536.3.3420_42.peg, 1005536.3.3933_42.peg, ECEC1734_RS04205